Pathway: Biosynthesis of cofactors - Microvirga lotononidis (part 2 of 2)
KEGG pathway mld01240
Organism: Microvirga lotononidis (Prokaryotes > Bacteria > Alphaproteobacteria > Microvirga)
Derived from the reference map by orthology, which does not show that the pathway is active here.

Pimeloyl-ACP biosynthesis, BioC-BioH pathway, malonyl-ACP => pimeloyl-ACP (module M00572, partly present):
5. Enoylglutaryl-[acp] methyl ester => Glutaryl-[acp] methyl ester. Enoylglutaryl-[acp] methyl ester + NADPH + H+ <=> Glutaryl-[acp] methyl ester + NADP+ (R10118, EC 1.3.1.10). Catalysed by enoyl-[acyl-carrier protein] reductase I: fabI (U0023_07945), fabI (U0023_15095), fabI (U0023_21870).
6. Glutaryl-[acp] methyl ester => 3-Ketopimeloyl-[acp] methyl ester. Glutaryl-[acp] methyl ester + Malonyl-[acyl-carrier protein] <=> 3-Ketopimeloyl-[acp] methyl ester + CO2 + Acyl-carrier protein (R10119, EC 2.3.1.179, 2.3.1.41). Catalysed by 3-oxoacyl-[acyl-carrier-protein] synthase I: fabB; 3-oxoacyl-[acyl-carrier-protein] synthase II: fabF, U0023_09115, U0023_09120.
7. 3-Ketopimeloyl-[acp] methyl ester => 3-Hydroxypimeloyl-[acp] methyl ester. 3-Ketopimeloyl-[acp] methyl ester + NADPH + H+ <=> 3-Hydroxypimeloyl-[acp] methyl ester + NADP+ (R10120, EC 1.1.1.100). Catalysed by 3-oxoacyl-[acyl-carrier protein] reductase: fabG, U0023_09125, U0023_10765, U0023_15440, U0023_17905, U0023_18620, U0023_25245, U0023_25255, U0023_32300.
8. 3-Hydroxypimeloyl-[acp] methyl ester => Enoylpimeloyl-[acp] methyl ester. 3-Hydroxypimeloyl-[acp] methyl ester <=> Enoylpimeloyl-[acp] methyl ester + H2O (R10121, EC 4.2.1.59). Catalysed by 3-hydroxyacyl-[acyl-carrier-protein] dehydratase: U0023_09110, fabZ.
9. Enoylpimeloyl-[acp] methyl ester => Pimeloyl-[acyl-carrier protein] methyl ester. Enoylpimeloyl-[acp] methyl ester + NADPH + H+ <=> Pimeloyl-[acyl-carrier protein] methyl ester + NADP+ (R10122, EC 1.3.1.10). Catalysed by enoyl-[acyl-carrier protein] reductase I: fabI.
10. Pimeloyl-[acyl-carrier protein] methyl ester => Pimeloyl-[acyl-carrier protein]. Reaction R09725. No gene is listed for this step.

Tetrahydrofolate biosynthesis, mediated by ribA and trpF, GTP => THF (module M00840, partly present):
1. GTP => 2,5-Diamino-6-(5-phospho-D-ribosylamino)pyrimidin-4(3H)-one. Reaction R00425 (ribA, ribB), as in step 1 of module M00125.
2. 2,5-Diamino-6-(5-phospho-D-ribosylamino)pyrimidin-4(3H)-one => Dihydroneopterin phosphate. Reaction R11072. No gene is listed for this step.
3. Dihydroneopterin phosphate => 7,8-Dihydroneopterin. Reaction R04621. No gene is listed for this step.
4. 7,8-Dihydroneopterin => 6-(Hydroxymethyl)-7,8-dihydropterin. 7,8-Dihydroneopterin <=> Glycolaldehyde + 6-(Hydroxymethyl)-7,8-dihydropterin (R03504, EC 4.1.2.25). Catalysed by 7,8-dihydroneopterin aldolase/epimerase/oxygenase: folB (U0023_22430), folB (U0023_25655), folB (U0023_27775).
5. 6-(Hydroxymethyl)-7,8-dihydropterin => 6-Hydroxymethyl-7,8-dihydropterin diphosphate. ATP + 6-(Hydroxymethyl)-7,8-dihydropterin <=> AMP + 6-Hydroxymethyl-7,8-dihydropterin diphosphate (R03503, EC 2.7.6.3). Catalysed by 2-amino-4-hydroxy-6-hydroxymethyldihydropteridine diphosphokinase: folK (U0023_22435), folK (U0023_27770).
6. From the product of step 4: 6-(Hydroxymethyl)-7,8-dihydropterin => Dihydropteroate. 6-(Hydroxymethyl)-7,8-dihydropterin + 4-Aminobenzoate <=> Dihydropteroate + H2O (R03066, EC 2.5.1.15). Catalysed by dihydropteroate synthase: folP (U0023_22425), folP (U0023_25650), folP (U0023_27780).
7. From the product of step 5: 6-Hydroxymethyl-7,8-dihydropterin diphosphate => Dihydropteroate. 6-Hydroxymethyl-7,8-dihydropterin diphosphate + 4-Aminobenzoate <=> Diphosphate + Dihydropteroate (R03067, EC 2.5.1.15). Catalysed by dihydropteroate synthase: folP.
8. Dihydropteroate => Dihydrofolate. ATP + Dihydropteroate + L-Glutamate <=> ADP + Orthophosphate + Dihydrofolate (R02237, EC 6.3.2.12, 6.3.2.17). Catalysed by dihydrofolate synthase / folylpolyglutamate synthase: U0023_07475.
9. Dihydrofolate <=> Tetrahydrofolate. Tetrahydrofolate + NAD+ <=> Dihydrofolate + NADH + H+ (R00936, EC 1.5.1.3). Catalysed by dihydrofolate reductase: U0023_01700. Alternatively: Tetrahydrofolate + NADP+ <=> Dihydrofolate + NADPH + H+ (R00939, EC 1.5.1.3). Catalysed by dihydrofolate reductase: U0023_01700.

De novo pyrimidine biosynthesis, glutamine (+ PRPP) => UMP (module M00051, partly present):
1. L-Glutamine => Carbamoyl phosphate. 2 ATP + L-Glutamine + HCO3- + H2O <=> 2 ADP + Orthophosphate + L-Glutamate + Carbamoyl phosphate (R00575, EC 6.3.5.5). Catalysed by carbamoyl-phosphate synthase large subunit: carB (U0023_14090); carbamoyl-phosphate synthase small subunit: carA (U0023_14135).
2. Carbamoyl phosphate => N-Carbamoyl-L-aspartate. Carbamoyl phosphate + L-Aspartate <=> Orthophosphate + N-Carbamoyl-L-aspartate (R01397, EC 2.1.3.2). Catalysed by aspartate carbamoyltransferase catalytic subunit: U0023_21215.
3. N-Carbamoyl-L-aspartate => (S)-Dihydroorotate. (S)-Dihydroorotate + H2O <=> N-Carbamoyl-L-aspartate (R01993, EC 3.5.2.3). Catalysed by dihydroorotase: U0023_15030, U0023_17040, U0023_21210.
4. (S)-Dihydroorotate => Orotate. (S)-Dihydroorotate + Quinone <=> Orotate + Hydroquinone (R01868, EC 1.3.5.2). Catalysed by dihydroorotate dehydrogenase: U0023_12400.
5. Orotate + 5-Phospho-alpha-D-ribose 1-diphosphate => Orotidine 5'-phosphate. Orotidine 5'-phosphate + Diphosphate <=> Orotate + 5-Phospho-alpha-D-ribose 1-diphosphate (R01870, EC 2.4.2.10). Catalysed by orotate phosphoribosyltransferase: pyrE (U0023_00350).
6. Orotidine 5'-phosphate => UMP. Orotidine 5'-phosphate <=> UMP + CO2 (R00965, EC 4.1.1.23). Catalysed by orotidine-5'-phosphate decarboxylase: pyrF (U0023_04005), pyrF (U0023_23705).

Thiamine biosynthesis, prokaryotes, AIR (+ DXP/glycine) => TMP/TPP (module M00895, partly present):
1. Sulfur-carrier protein => Adenylyl-[sulfur-carrier protein]. Reaction R07459. No gene is listed for this step.
2. Adenylyl-[sulfur-carrier protein] => Thiocarboxy-[sulfur-carrier protein]. Reaction R07461. No gene is listed for this step.
3. New starting compound: Glycine => Iminoglycine. Glycine + Oxygen <=> Iminoglycine + Hydrogen peroxide (R07463, EC 1.4.3.19). Catalysed by glycine oxidase: thiO (U0023_27820).
4. 1-Deoxy-D-xylulose 5-phosphate + Iminoglycine + Thiocarboxy-[sulfur-carrier protein] => 2-[(2R,5Z)-2-Carboxy-4-methylthiazol-5(2H)-ylidene]ethyl phosphate. 1-Deoxy-D-xylulose 5-phosphate + Iminoglycine + Thiocarboxy-[sulfur-carrier protein] <=> 2-[(2R,5Z)-2-Carboxy-4-methylthiazol-5(2H)-ylidene]ethyl phosphate + Sulfur-carrier protein + 2 H2O (R10247, EC 2.8.1.10). Catalysed by thiazole synthase: U0023_27830.
5. 2-[(2R,5Z)-2-Carboxy-4-methylthiazol-5(2H)-ylidene]ethyl phosphate => 2-(2-Carboxy-4-methylthiazol-5-yl)ethyl phosphate. Reaction R09977. No gene is listed for this step.
6. New starting compound: Aminoimidazole ribotide => 4-Amino-2-methyl-5-(phosphooxymethyl)pyrimidine. Aminoimidazole ribotide + S-Adenosyl-L-methionine <=> 4-Amino-2-methyl-5-(phosphooxymethyl)pyrimidine + 5'-Deoxyadenosine + L-Methionine + Formate + CO (R03472, EC 4.1.99.17). Catalysed by phosphomethylpyrimidine synthase: thiC (U0023_27815).
7. 4-Amino-2-methyl-5-(phosphooxymethyl)pyrimidine => 4-Amino-5-hydroxymethyl-2-methylpyrimidine diphosphate. ATP + 4-Amino-2-methyl-5-(phosphooxymethyl)pyrimidine <=> ADP + 4-Amino-5-hydroxymethyl-2-methylpyrimidine diphosphate (R04509, EC 2.7.4.7). Catalysed by hydroxymethylpyrimidine/phosphomethylpyrimidine kinase: thiD (U0023_27805).
8. 4-Amino-5-hydroxymethyl-2-methylpyrimidine diphosphate + 2-(2-Carboxy-4-methylthiazol-5-yl)ethyl phosphate => Thiamin monophosphate. 4-Amino-5-hydroxymethyl-2-methylpyrimidine diphosphate + 2-(2-Carboxy-4-methylthiazol-5-yl)ethyl phosphate <=> Thiamin monophosphate + Diphosphate + CO2 (R10712, EC 2.5.1.3). Catalysed by thiamine-phosphate pyrophosphorylase: U0023_05065, U0023_27835.
9. Thiamin monophosphate => Thiamin diphosphate. ATP + Thiamin monophosphate <=> ADP + Thiamin diphosphate (R00617, EC 2.7.4.16). Catalysed by thiamine-monophosphate kinase: thiL (U0023_20765).

Ubiquinone biosynthesis, prokaryotes, chorismate (+ polyprenyl-PP) => ubiquinol (module M00117, partly present):
1. Chorismate <=> 4-Hydroxybenzoate. Reaction R01302. No gene is listed for this step.
2. 4-Hydroxybenzoate + all-trans-Polyprenyl diphosphate => 4-Hydroxy-3-polyprenylbenzoate. all-trans-Polyprenyl diphosphate + 4-Hydroxybenzoate <=> 4-Hydroxy-3-polyprenylbenzoate + Diphosphate (R05000, EC 2.5.1.39). Catalysed by 4-hydroxybenzoate polyprenyltransferase: ubiA (U0023_02785).
3. 4-Hydroxy-3-polyprenylbenzoate => 2-Polyprenylphenol. Reaction R04985. No gene is listed for this step.
4. 2-Polyprenylphenol => 2-Polyprenyl-6-hydroxyphenol. Reaction R08768. No gene is listed for this step.
5. 2-Polyprenyl-6-hydroxyphenol => 2-Polyprenyl-6-methoxyphenol. 2-Polyprenyl-6-hydroxyphenol + S-Adenosyl-L-methionine <=> 2-Polyprenyl-6-methoxyphenol + S-Adenosyl-L-homocysteine (R08769, EC 2.1.1.222). Catalysed by 2-polyprenyl-6-hydroxyphenyl methylase / 3-demethylubiquinone-9 3-methyltransferase: ubiG (U0023_10280).
6. 2-Polyprenyl-6-methoxyphenol => 2-Methoxy-6-all-trans-polyprenyl-1,4-benzoquinol. 2-Polyprenyl-6-methoxyphenol + Oxygen <=> 2-Methoxy-6-all-trans-polyprenyl-1,4-benzoquinol + H2O (R12658, EC 1.14.13.-). Catalysed by 2-octaprenyl-6-methoxyphenol hydroxylase: U0023_08045, U0023_19595.
7. 2-Methoxy-6-all-trans-polyprenyl-1,4-benzoquinol => 5-Methoxy-2-methyl-3-(all-trans-polyprenyl)benzene-1,4-diol. S-Adenosyl-L-methionine + 2-Methoxy-6-all-trans-polyprenyl-1,4-benzoquinol <=> S-Adenosyl-L-homocysteine + 5-Methoxy-2-methyl-3-(all-trans-polyprenyl)benzene-1,4-diol (R09737, EC 2.1.1.201). Catalysed by demethylmenaquinone methyltransferase / 2-methoxy-6-polyprenyl-1,4-benzoquinol methylase: ubiE (U0023_07595).
8. 5-Methoxy-2-methyl-3-(all-trans-polyprenyl)benzene-1,4-diol => 3-Demethylubiquinol. Reaction R12067. No gene is listed for this step.
9. 3-Demethylubiquinol => Ubiquinol. S-Adenosyl-L-methionine + 3-Demethylubiquinol <=> S-Adenosyl-L-homocysteine + Ubiquinol (R12657, EC 2.1.1.64). Catalysed by 2-polyprenyl-6-hydroxyphenyl methylase / 3-demethylubiquinone-9 3-methyltransferase: ubiG.

Pyridoxal phosphate biosynthesis, erythrose-4P => pyridoxal-P (module M00124, partly present):
1. D-Erythrose 4-phosphate <=> 4-Phospho-D-erythronate. Reaction R01825. No gene is listed for this step.
2. 4-Phospho-D-erythronate <=> 2-Oxo-3-hydroxy-4-phosphobutanoate. Reaction R04210. No gene is listed for this step.
3. 2-Oxo-3-hydroxy-4-phosphobutanoate <=> O-Phospho-4-hydroxy-L-threonine. O-Phospho-4-hydroxy-L-threonine + 2-Oxoglutarate <=> 2-Oxo-3-hydroxy-4-phosphobutanoate + L-Glutamate (R05085, EC 2.6.1.52). Catalysed by phosphoserine aminotransferase: U0023_04905.
4. O-Phospho-4-hydroxy-L-threonine => 2-Amino-3-oxo-4-phosphonooxybutyrate. O-Phospho-4-hydroxy-L-threonine + NAD+ <=> 2-Amino-3-oxo-4-phosphonooxybutyrate + NADH + H+ (R05681, EC 1.1.1.262). Catalysed by 4-hydroxythreonine-4-phosphate dehydrogenase: pdxA (U0023_00280), U0023_19830.
5. 2-Amino-3-oxo-4-phosphonooxybutyrate => 3-Amino-2-oxopropyl phosphate. 2-Amino-3-oxo-4-phosphonooxybutyrate <=> 3-Amino-2-oxopropyl phosphate + CO2 (R07406, EC 1.1.1.262). Catalysed by 4-hydroxythreonine-4-phosphate dehydrogenase: pdxA, U0023_19830.
6. 3-Amino-2-oxopropyl phosphate => Pyridoxine phosphate. 3-Amino-2-oxopropyl phosphate + 1-Deoxy-D-xylulose 5-phosphate <=> Pyridoxine phosphate + Orthophosphate + 2 H2O (R05838, EC 2.6.99.2). Catalysed by pyridoxine 5-phosphate synthase: U0023_20895.
7. Pyridoxine phosphate => Pyridoxal phosphate. Pyridoxine phosphate + Oxygen <=> Hydrogen peroxide + Pyridoxal phosphate (R00278, EC 1.4.3.5). Catalysed by pyridoxamine 5'-phosphate oxidase: pdxH (U0023_15075).

C1-unit interconversion, prokaryotes (module M00140, partly present):
1. Tetrahydrofolate => 5,10-Methylenetetrahydrofolate. 5,10-Methylenetetrahydrofolate + Glycine + H2O <=> Tetrahydrofolate + L-Serine (R00945, EC 2.1.2.1). Catalysed by glycine hydroxymethyltransferase: glyA (U0023_20795).
2. 5,10-Methylenetetrahydrofolate <=> 5,10-Methenyltetrahydrofolate. 5,10-Methylenetetrahydrofolate + NADP+ <=> 5,10-Methenyltetrahydrofolate + NADPH (R01220, EC 1.5.1.5). Catalysed by methylenetetrahydrofolate dehydrogenase (NADP+) / methenyltetrahydrofolate cyclohydrolase: folD (U0023_09595).
3. 5,10-Methenyltetrahydrofolate <=> 10-Formyltetrahydrofolate. 5,10-Methenyltetrahydrofolate + H2O <=> 10-Formyltetrahydrofolate + H+ (R01655, EC 3.5.4.9). Catalysed by methylenetetrahydrofolate dehydrogenase (NADP+) / methenyltetrahydrofolate cyclohydrolase: folD.
4. 10-Formyltetrahydrofolate => Tetrahydrofolate. Reaction R00943. No gene is listed for this step.

Further reactions:
* Demethylmenaquinol => Menaquinol. Demethylmenaquinol + S-Adenosyl-L-methionine <=> Menaquinol + S-Adenosyl-L-homocysteine (R09736, EC 2.1.1.163). Catalysed by demethylmenaquinone methyltransferase / 2-methoxy-6-polyprenyl-1,4-benzoquinol methylase: ubiE.
* Coproporphyrin III => Fe-coproporphyrin III. Fe-coproporphyrin III + 2 H+ <=> Coproporphyrin III + Fe2+ (R11329, EC 4.99.1.9). Catalysed by protoporphyrin/coproporphyrin ferrochelatase: hemH.
* L-Tryptophan => L-Formylkynurenine. L-Tryptophan + Oxygen <=> L-Formylkynurenine (R00678, EC 1.13.11.11). Catalysed by tryptophan 2,3-dioxygenase: kynA (U0023_02685).
* D-Mannose 1-phosphate => GDP-mannose. GTP + D-Mannose 1-phosphate <=> Diphosphate + GDP-mannose (R00885, EC 2.7.7.13). Catalysed by mannose-1-phosphate guanylyltransferase: U0023_19705.
* Glycine => 5-Aminolevulinate. Succinyl-CoA + Glycine <=> 5-Aminolevulinate + CoA + CO2 (R00830, EC 2.3.1.37). Catalysed by 5-aminolevulinate synthase: hemA (U0023_13320).
* Sirohydrochlorin => Siroheme. Siroheme + 2 H+ <=> Fe2+ + Sirohydrochlorin (R02864, EC 4.99.1.4). Catalysed by uroporphyrin-III C-methyltransferase / precorrin-2 dehydrogenase / sirohydrochlorin ferrochelatase: cysG.
* D-Glucose 1-phosphate => UDP-glucose. UTP + D-Glucose 1-phosphate <=> Diphosphate + UDP-glucose (R00289, EC 2.7.7.9). Catalysed by UTP--glucose-1-phosphate uridylyltransferase: galU (U0023_05355).
* UDP-glucose => UDP-glucuronate. UDP-glucose + H2O + 2 NAD+ <=> UDP-glucuronate + 2 NADH + 2 H+ (R00286, EC 1.1.1.22). Catalysed by UDPglucose 6-dehydrogenase: U0023_15740, U0023_32030.
* L-Gulonate => L-Gulono-1,4-lactone. L-Gulono-1,4-lactone + H2O <=> L-Gulonate (R02933, EC 3.1.1.17). Catalysed by gluconolactonase: U0023_00970.
* 2-Dehydropantoate => (R)-Pantoate. (R)-Pantoate + NADP+ <=> 2-Dehydropantoate + NADPH + H+ (R02472, EC 1.1.1.169). Catalysed by 2-dehydropantoate 2-reductase: U0023_15230, U0023_18625.
* L-Valine <=> 3-Methyl-2-oxobutanoic acid. L-Valine + 2-Oxoglutarate <=> 3-Methyl-2-oxobutanoic acid + L-Glutamate (R01214, EC 2.6.1.42). Catalysed by branched-chain amino acid aminotransferase: U0023_13685, U0023_15820.
* 3-Aminopropanal => beta-Alanine. 3-Aminopropanal + NAD+ + H2O <=> beta-Alanine + NADH + H+ (R00904, EC 1.2.1.3). Catalysed by aldehyde dehydrogenase (NAD+): U0023_17910, U0023_25070, U0023_27715, U0023_32215.
* 8-Amino-7-(carboxyamino)nonanoate => Dethiobiotin. 8-Amino-7-(carboxyamino)nonanoate + ATP <=> Dethiobiotin + ADP + Orthophosphate (R12934, EC 6.3.3.3). Catalysed by dethiobiotin synthetase: bioD.
* Chorismate => 4-Amino-4-deoxychorismate. Chorismate + L-Glutamine <=> 4-Amino-4-deoxychorismate + L-Glutamate (R01716, EC 2.6.1.85). Catalysed by para-aminobenzoate synthetase component II: U0023_27745; para-aminobenzoate synthetase component I: U0023_27725.
* 4-Amino-4-deoxychorismate => 4-Aminobenzoate. 4-Amino-4-deoxychorismate <=> 4-Aminobenzoate + Pyruvate (R05553, EC 4.1.3.38). Catalysed by 4-amino-4-deoxychorismate lyase: U0023_27750.
* Phylloquinone => Phylloquinol. Phylloquinone + NADH + H+ <=> Phylloquinol + NAD+ (R03816, EC 1.6.5.2). Catalysed by NAD(P)H dehydrogenase (quinone): U0023_24635; NAD(P)H dehydrogenase (quinone): wrbA (U0023_14935), wrbA (U0023_20850).
* Heme => Heme O. Heme + H2O + trans,trans-Farnesyl diphosphate <=> Heme O + Diphosphate (R07411, EC 2.5.1.141). Catalysed by heme o synthase: U0023_14650.
* Heme O => Heme A. Heme O + H2O + 2 Acceptor <=> Heme A + 2 Reduced acceptor (R07412, EC 1.17.99.9). Catalysed by heme a synthase: U0023_19170.
* GTP => 7,8-Dihydroneopterin 3'-triphosphate. GTP + H2O <=> 7,8-Dihydroneopterin 3'-triphosphate + Formate (R00424, EC 3.5.4.16). Catalysed by GTP cyclohydrolase IA: folE (U0023_17125).
* 7,8-Dihydroneopterin 3'-triphosphate => 6-Pyruvoyltetrahydropterin. 7,8-Dihydroneopterin 3'-triphosphate <=> 6-Pyruvoyltetrahydropterin + Triphosphate (R04286, EC 4.2.3.12). Catalysed by 6-pyruvoyltetrahydropterin/6-carboxytetrahydropterin synthase: U0023_08860, U0023_25635, U0023_27795, U0023_29090.
* 4-Methyl-5-(2-phosphooxyethyl)thiazole + 4-Amino-5-hydroxymethyl-2-methylpyrimidine diphosphate => Thiamin monophosphate. 4-Amino-5-hydroxymethyl-2-methylpyrimidine diphosphate + 4-Methyl-5-(2-phosphooxyethyl)thiazole <=> Diphosphate + Thiamin monophosphate (R03223, EC 2.5.1.3). Catalysed by thiamine-phosphate pyrophosphorylase: U0023_05065, U0023_27835.
* Menaquinone => Menaquinol. Menaquinone + H+ + NADH <=> Menaquinol + NAD+ (R02964, EC 1.6.5.2). Catalysed by NAD(P)H dehydrogenase (quinone): U0023_24635; NAD(P)H dehydrogenase (quinone): wrbA.
* NAD+ => NADP+. ATP + NAD+ <=> ADP + NADP+ (R00104, EC 2.7.1.23). Catalysed by NAD+ kinase: U0023_00800, U0023_24580.
* 6-Hydroxymethyl-7,8-dihydropterin diphosphate => N-[(7,8-Dihydropterin-6-yl)methyl]-4-(beta-D-ribofuranosyl)aniline 5'-phosphate. 6-Hydroxymethyl-7,8-dihydropterin diphosphate + 4-(beta-D-Ribofuranosyl)aniline 5'-phosphate <=> N-[(7,8-Dihydropterin-6-yl)methyl]-4-(beta-D-ribofuranosyl)aniline 5'-phosphate + Diphosphate (R10339, EC 2.5.1.105). Catalysed by 7,8-dihydropterin-6-yl-methyl-4-(beta-D-ribofuranosyl)aminobenzene 5'-phosphate synthase: U0023_30935.
* Dihydrofolate <=> Folate. Dihydrofolate + NAD+ <=> Folate + NADH + H+ (R02235, EC 1.5.1.3). Catalysed by dihydrofolate reductase: U0023_01700.
* Folate => Tetrahydrofolate. Tetrahydrofolate + 2 NAD+ <=> Folate + 2 NADH + 2 H+ (R00937, EC 1.5.1.3). Catalysed by dihydrofolate reductase: U0023_01700.
* Tetrahydrofolate <=> THF-L-glutamate. ATP + Tetrahydrofolate + L-Glutamate <=> ADP + Orthophosphate + THF-L-glutamate (R00942, EC 6.3.2.17). Catalysed by dihydrofolate synthase / folylpolyglutamate synthase: U0023_07475.
* Folate => Tetrahydrofolate. Tetrahydrofolate + 2 NADP+ <=> Folate + 2 NADPH + 2 H+ (R00940, EC 1.5.1.3). Catalysed by dihydrofolate reductase: U0023_01700.
* Dihydrofolate <=> Folate. Dihydrofolate + NADP+ <=> Folate + NADPH + H+ (R02236, EC 1.5.1.3). Catalysed by dihydrofolate reductase: U0023_01700.
* UDP-glucuronate <=> UDP-D-galacturonate (R01385, EC 5.1.3.6). Catalysed by UDP-glucuronate 4-epimerase: U0023_08695.
* 4-Amino-5-hydroxymethyl-2-methylpyrimidine => 4-Amino-2-methyl-5-(phosphooxymethyl)pyrimidine. ATP + 4-Amino-5-hydroxymethyl-2-methylpyrimidine <=> ADP + 4-Amino-2-methyl-5-(phosphooxymethyl)pyrimidine (R03471, EC 2.7.1.49). Catalysed by hydroxymethylpyrimidine/phosphomethylpyrimidine kinase: thiD.
* 5-(2-Hydroxyethyl)-4-methylthiazole => 4-Methyl-5-(2-phosphooxyethyl)thiazole. ATP + 5-(2-Hydroxyethyl)-4-methylthiazole <=> ADP + 4-Methyl-5-(2-phosphooxyethyl)thiazole (R04448, EC 2.7.1.50). Catalysed by hydroxyethylthiazole kinase: U0023_27810.
* Enzyme N6-(dihydrolipoyl)lysine <=> Enzyme N6-(lipoyl)lysine. Enzyme N6-(dihydrolipoyl)lysine + NAD+ <=> Enzyme N6-(lipoyl)lysine + NADH + H+ (R07618, EC 1.8.1.4). Catalysed by dihydrolipoyl dehydrogenase: lpdA (U0023_09730), lpdA (U0023_11660), lpdA (U0023_20385).
* Pyridoxal <=> Pyridoxal phosphate. ATP + Pyridoxal <=> ADP + Pyridoxal phosphate (R00174, EC 2.7.1.35). Catalysed by pyridoxine kinase: pdxY (U0023_01615).
* L-Methionine => S-Adenosyl-L-methionine. Orthophosphate + Diphosphate + S-Adenosyl-L-methionine <=> ATP + L-Methionine + H2O (R00177, EC 2.5.1.6). Catalysed by S-adenosylmethionine synthetase: metK (U0023_08290).
* Nicotinamide => Nicotinate. Nicotinamide + H2O <=> Nicotinate + Ammonia (R01268, EC 3.5.1.19). Catalysed by nicotinamidase/pyrazinamidase: pncA (U0023_19620).
* Nicotinate => Nicotinate D-ribonucleotide. Nicotinate D-ribonucleotide + Diphosphate + ADP + Orthophosphate <=> Nicotinate + 5-Phospho-alpha-D-ribose 1-diphosphate + ATP + H2O + H+ (R01724, EC 6.3.4.21). Catalysed by nicotinate phosphoribosyltransferase: pncB (U0023_03775).
* Cob(I)alamin => Cobamide coenzyme. ATP + Cob(I)alamin <=> Triphosphate + Cobamide coenzyme (R01492, EC 2.5.1.17). Catalysed by cob(I)alamin adenosyltransferase: U0023_05725; cob(I)alamin adenosyltransferase: cobO.
* Pyridoxine <=> Pyridoxine phosphate. ATP + Pyridoxine <=> ADP + Pyridoxine phosphate (R01909, EC 2.7.1.35). Catalysed by pyridoxine kinase: pdxY.
* 3-(4-Hydroxyphenyl)pyruvate => Homogentisate. 3-(4-Hydroxyphenyl)pyruvate + Oxygen <=> Homogentisate + CO2 (R02521, EC 1.13.11.27). Catalysed by 4-hydroxyphenylpyruvate dioxygenase: hppD (U0023_00390).
* L-Cysteine => [Enzyme]-S-sulfanylcysteine. [Enzyme]-cysteine + L-Cysteine <=> [Enzyme]-S-sulfanylcysteine + L-Alanine (R07460, EC 2.8.1.7). Catalysed by cysteine desulfurase: U0023_21565.
* Reduced FMN => Dimethylbenzimidazole. Reduced FMN + Oxygen <=> Dimethylbenzimidazole + D-Erythrose 4-phosphate + H2O (R09083, EC 1.13.11.79). Catalysed by 5,6-dimethylbenzimidazole synthase: bluB (U0023_25625), bluB (U0023_28880).
* 7,8-Dihydrobiopterin => Tetrahydrobiopterin. Tetrahydrobiopterin + NADP+ <=> 7,8-Dihydrobiopterin + NADPH + H+ (R11765, EC 1.5.1.3). Catalysed by dihydrofolate reductase: U0023_01700.
* THF-polyglutamate <=> THF-polyglutamate. ATP + THF-polyglutamate(n) + L-Glutamate <=> ADP + Orthophosphate + THF-polyglutamate(n+1) (R04241, EC 6.3.2.17). Catalysed by dihydrofolate synthase / folylpolyglutamate synthase: U0023_07475.

Modules complete in this genome:
* Adenine ribonucleotide biosynthesis, IMP => ADP,ATP (M00049)
* Pyrimidine ribonucleotide biosynthesis, UMP => UDP/UTP,CDP/CTP (M00052)
* NAD biosynthesis, aspartate => quinolinate => NAD (M00115)
* Glutathione biosynthesis, glutamate => glutathione (M00118)
* Coenzyme A biosynthesis, pantothenate => CoA (M00120)
* Biotin biosynthesis, pimeloyl-ACP/CoA => biotin (M00123)
* Lipoic acid biosynthesis, plants and bacteria, octanoyl-ACP => dihydrolipoyl-E2/H (M00881)
* Molybdenum cofactor biosynthesis, GTP => molybdenum cofactor (M00880)
